# Cardiolipin Biosynthesis CL(i-14:0/i-13:0/i-13:0/i-14:0) (SMP0062103, PW063055)

Organism: Homo sapiens
Category: Disease

## Summary
Cardiolipin (CL) is an important component of the inner mitochondrial membrane where it constitutes about 20% of the total lipid composition. It is essential for the optimal function of numerous enzymes that are involved in mitochondrial energy metabolism. (Wikipedia) Cardiolipin biosynthesis occurs mainly in the mitochondria, but there also exists an alternative synthesis route for CDP-diacylglycerol that takes place in the endoplasmic reticulum. This second route may supplement this pathway. All membrane-localized enzymes are coloured dark green in the image. First, dihydroxyacetone phosphate (or glycerone phosphate) from glycolysis is used by the cytosolic enzyme glycerol-3-phosphate dehydrogenase [NAD(+)] to synthesize sn-glycerol 3-phosphate. Second, the mitochondrial outer membrane enzyme glycerol-3-phosphate acyltransferase esterifies an acyl-group to the sn-1 position of sn-glycerol 3-phosphate to form 1-acyl-sn-glycerol 3-phosphate (lysophosphatidic acid or LPA). Third, the enzyme 1-acyl-sn-glycerol-3-phosphate acyltransferase converts LPA into phosphatidic acid (PA or 1,2-diacyl-sn-glycerol 3-phosphate) by esterifying an acyl-group to the sn-2 position of the glycerol backbone. PA is then transferred to the inner mitochondrial membrane to continue cardiolipin synthesis. Fourth, magnesium-dependent phosphatidate cytidylyltransferase catalyzes the conversion of PA into CDP-diacylglycerol. Fifth, CDP-diacylglycerol--glycerol-3-phosphate 3-phosphatidyltransferase synthesizes phosphatidylglycerophosphate (PGP). Sixth, phosphatidylglycerophosphatase and protein-tyrosine phosphatase dephosphorylates PGP to form phosphatidylglycerol (PG). Last, cardiolipin synthase catalyzes the synthesis of cardiolipin by transferring a phosphatidyl group from a second CDP-diacylglycerol to PG. It requires a divalent metal cation cofactor. Newly synthesized cardiolipins undergo remodeling, a process carried out by the enzyme tafazzin. A mutated tafazzin gene disrupts this post-synthetic remodeling and causes Barth syndrome (BTHS), an X-linked human disease (PMID: 16973164). BTHS patients seem to lack acyl specificity and consequently, many potential cardiolipin species can exist (PMID: 16226238).

## Steps
1. NADH + Dihydroxyacetone phosphate + Hydrogen Ion => NAD + Glycerol 3-phosphate; enzyme: Glycerol-3-phosphate dehydrogenase [NAD(+)], cytoplasmic (GPD1)
2. Isotetradecanoyl-CoA + Glycerol 3-phosphate => Coenzyme A + LPA(i-14:0/0:0); enzyme: Glycerol-3-phosphate acyltransferase 1, mitochondrial (GPAM)
3. LPA(i-14:0/0:0) + Isotridecanoyl-CoA => PA(i-14:0/i-13:0) + Coenzyme A; enzyme: 1-acyl-sn-glycerol-3-phosphate acyltransferase epsilon (AGPAT5)
4. PA(i-14:0/i-13:0) + Cytidine triphosphate => CDP-DG(i-14:0/i-13:0) + Pyrophosphate; enzyme: Phosphatidate cytidylyltransferase 2 (CDS2); EC 2.7.7.41
5. CDP-DG(i-14:0/i-13:0) + Glycerol 3-phosphate => Cytidine monophosphate + PGP(i-14:0/i-13:0); enzyme: CDP-diacylglycerol--glycerol-3-phosphate 3-phosphatidyltransferase, mitochondrial (PGS1); EC 2.7.8.5
6. Water + PGP(i-14:0/i-13:0) => PG(i-14:0/i-13:0) + Phosphate; enzyme: Phosphatidylglycerophosphatase and protein-tyrosine phosphatase 1 (PTPMT1)
7. PG(i-14:0/i-13:0) + CDP-DG(i-13:0/i-14:0) => Cytidine monophosphate + CL(i-14:0/i-13:0/i-13:0/i-14:0); enzyme: Cardiolipin synthase (CRLS1)

## Linked pathways
Glycolysis via Dihydroxyacetone phosphate

## Proteins
Phosphatidate cytidylyltransferase 2 (CDS2, O95674); Cardiolipin synthase (CRLS1, Q9UJA2); CDP-diacylglycerol--glycerol-3-phosphate 3-phosphatidyltransferase, mitochondrial (PGS1, Q32NB8); Glycerol-3-phosphate acyltransferase 1, mitochondrial (GPAM, Q9HCL2); Glycerol-3-phosphate dehydrogenase [NAD(+)], cytoplasmic (GPD1, P21695); Phosphatidylglycerophosphatase and protein-tyrosine phosphatase 1 (PTPMT1, Q8WUK0); 1-acyl-sn-glycerol-3-phosphate acyltransferase epsilon (AGPAT5, Q9NUQ2)

## Metabolites
CDP-DG(i-13:0/i-14:0); CDP-DG(i-14:0/i-13:0); CL(i-14:0/i-13:0/i-13:0/i-14:0); Coenzyme A; Cytidine monophosphate; Cytidine triphosphate; Dihydroxyacetone phosphate; Glycerol 3-phosphate; Hydrogen Ion; Isotetradecanoyl-CoA; Isotridecanoyl-CoA; LPA(i-14:0/0:0); NAD; NADH; PA(i-14:0/i-13:0); PG(i-14:0/i-13:0); PGP(i-14:0/i-13:0); Phosphate; Pyrophosphate; Water

## References
PMID 16678169, PMID 21173190, PMID 22409430, PMID 18238778, PMID 16460752, PMID 24549054, PMID 7772607, PMID 14702039, PMID 17974005